Transport in Bacillus subtilis subsp. subtilis str. 168
Subsystem of ril1_transposed_filled_constrained (YahyaFarooqi/AntiGEM), a genome-scale metabolic model of Bacillus subtilis subsp. subtilis str. 168. It holds 9 reactions and 12 genes.
The model file names no subsystems; reactions are grouped by the subsystem or pathway that their identifiers have in BiGG, VMH, KEGG or MetaCyc, so a group may be only a fragment of its pathway.

1. 3  AMP transport inout via proton symport (3AMPt6)
   3 AMP [extracellular space] + H+ [extracellular space] <=> 3 AMP [cytosol] + H+ [cytosol]

2. L phenylalanine reversible transport via proton symport (PHEt2r)
   H+ [extracellular space] + L-Phenylalanine [extracellular space] <=> H+ [cytosol] + L-Phenylalanine [cytosol]

3. Calcium transport inout via proton antiporter (CAt4)
   Calcium [cytosol] + H+ [extracellular space] <=> Calcium [extracellular space] + H+ [cytosol]
   Genes: chaA

4. Na+/glutamate symport (GLUt4)
   L-Glutamate [extracellular space] + Sodium [extracellular space] => L-Glutamate [cytosol] + Sodium [cytosol]
   Genes: tcyP or gltT

5. L glutamate transport via proton symport  reversible (GLUt2r)
   L-Glutamate [extracellular space] + H+ [extracellular space] => L-Glutamate [cytosol] + H+ [cytosol]
   Genes: gltT or gltP

6. Potassium transport via uniport (facilitated diffusion) (Kt1)
   Potassium [extracellular space] <=> Potassium [cytosol]
   Genes: kbfO

7. Sulfate transport in via proton symport (SO4t2)
   H+ [extracellular space] + Sulfate [extracellular space] => H+ [cytosol] + Sulfate [cytosol]
   Genes: ybaR or cysP or yvdB

8. L tryptophan reversible transport via proton symport (TRPt2r)
   H+ [extracellular space] + L-Tryptophan [extracellular space] => H+ [cytosol] + L-Tryptophan [cytosol]
   Genes: trpP

9. D-glucose transport via PEP:Pyr PTS (GLCpts)
   D-Glucose [extracellular space] + Phosphoenolpyruvate [cytosol] => D-Glucose 6-phosphate [cytosol] + Pyruvate [cytosol]
   Genes: ptsG and ptsH and ptsI

Genes: chaA, tcyP, gltT, gltP, kbfO, ybaR, cysP, yvdB, trpP, ptsG, ptsH, ptsI